# Microbial metabolism in diverse environments - Xanthomonas citri pv. fuscans (part 2 of 2)
KEGG pathway xfu01120
Organism: Xanthomonas citri pv. fuscans (Prokaryotes > Bacteria > other Gammaproteobacteria > Xanthomonas)
Genes are placed on KEGG's reference pathway by orthology. The organism may not use every step.

## Further reactions
  Hydrogen sulfide + O-Acetyl-L-serine <=> Acetate + L-Cysteine. O-Acetyl-L-serine + Hydrogen sulfide <=> L-Cysteine + Acetate (R00897, EC 2.5.1.47). Catalysed by cysteine synthase: cysK (XFF4834R_chr13080), XFF4834R_chr35240.
  L-Serine <=> 5,10-Methylenetetrahydromethanopterin. L-Serine + 5,6,7,8-Tetrahydromethanopterin <=> 5,10-Methylenetetrahydromethanopterin + Glycine + H2O (R09099, EC 2.1.2.1). Catalysed by glycine hydroxymethyltransferase: glyA.
  2-Phospho-D-glycerate <=> 3-Phospho-D-glycerate (R01518, EC 5.4.2.11). Catalysed by 2,3-bisphosphoglycerate-dependent phosphoglycerate mutase: gpmA (XFF4834R_chr17590).
  alpha-D-Glucose 6-phosphate <=> beta-D-Fructose 6-phosphate (R02740, EC 5.3.1.9). Catalysed by glucose-6-phosphate isomerase: XFF4834R_chr19180.
  4-Maleylacetoacetate <=> 4-Fumarylacetoacetate (R03181, EC 5.2.1.2). Catalysed by maleylacetoacetate isomerase: XFF4834R_chr35020.
  3-Fumarylpyruvate <=> Fumarate + Pyruvate. 3-Fumarylpyruvate + H2O <=> Fumarate + Pyruvate (R01085, EC 3.7.1.20). Catalysed by fumarylpyruvate hydrolase: XFF4834R_chr13340.
  3,4-Dihydroxybenzoate <=> 3-Carboxy-cis,cis-muconate. 3,4-Dihydroxybenzoate + Oxygen <=> 3-Carboxy-cis,cis-muconate (R01631, EC 1.13.11.3). Catalysed by protocatechuate 3,4-dioxygenase, alpha subunit: pcaG (XFF4834R_chr03520); protocatechuate 3,4-dioxygenase, beta subunit: pcaH (XFF4834R_chr03510).
  4-Hydroxybenzoate <=> 3,4-Dihydroxybenzoate. 4-Hydroxybenzoate + Oxygen + NADPH + H+ <=> 3,4-Dihydroxybenzoate + NADP+ + H2O (R01298, EC 1.14.13.2). Catalysed by p-hydroxybenzoate 3-monooxygenase: XFF4834R_chr03400.
  Formaldehyde <=> S-(Hydroxymethyl)glutathione. Glutathione + Formaldehyde <=> S-(Hydroxymethyl)glutathione (R06982, EC 4.4.1.22). Catalysed by S-(hydroxymethyl)glutathione synthase: XFF4834R_chr07430.
  S-(Hydroxymethyl)glutathione <=> S-Formylglutathione. S-(Hydroxymethyl)glutathione + NAD+ <=> S-Formylglutathione + NADH + H+ (R06983, EC 1.1.1.284). Catalysed by S-(hydroxymethyl)glutathione dehydrogenase / alcohol dehydrogenase: XFF4834R_chr06610, frmA (XFF4834R_chr07420).
  S-Formylglutathione <=> Formate. S-Formylglutathione + H2O <=> Formate + Glutathione (R00527, EC 3.1.2.12). Catalysed by S-formylglutathione hydrolase: frmB (XFF4834R_chr07440).
  D-Gluconic acid <=> 6-Phospho-D-gluconate. ATP + D-Gluconic acid <=> ADP + 6-Phospho-D-gluconate (R01737, EC 2.7.1.12). Catalysed by gluconokinase: XFF4834R_chr40680.
  D-Gluconic acid <=> 2-Keto-D-gluconic acid. D-Gluconic acid + NADP+ <=> 2-Keto-D-gluconic acid + NADPH + H+ (R01739, EC 1.1.1.215). Catalysed by glyoxylate/hydroxypyruvate/2-ketogluconate reductase: ghrB.
  2-Dehydro-3-deoxy-D-gluconate <=> (4S)-4,6-Dihydroxy-2,5-dioxohexanoate. 2-Dehydro-3-deoxy-D-gluconate + NAD+ <=> (4S)-4,6-Dihydroxy-2,5-dioxohexanoate + NADH + H+ (R01542, EC 1.1.1.127). Catalysed by 2-dehydro-3-deoxy-D-gluconate 5-dehydrogenase: kduD (XFF4834R_chr00840).
  L-Aspartate 4-semialdehyde <=> (2S,4S)-4-Hydroxy-2,3,4,5-tetrahydrodipicolinate. L-Aspartate 4-semialdehyde + Pyruvate <=> (2S,4S)-4-Hydroxy-2,3,4,5-tetrahydrodipicolinate + H2O (R10147, EC 4.3.3.7). Catalysed by 4-hydroxy-tetrahydrodipicolinate synthase: dapA1 (XFF4834R_chr27520).
  3-Hydroxypimeloyl-CoA <=> 3-Oxopimeloyl-CoA. 3-Hydroxypimeloyl-CoA + NAD+ <=> 3-Oxopimeloyl-CoA + NADH + H+ (R05305, EC 1.1.1.35). Catalysed by 3-hydroxyacyl-CoA dehydrogenase / enoyl-CoA hydratase / 3-hydroxybutyryl-CoA epimerase: fadJ; 3-hydroxyacyl-CoA dehydrogenase: fadB.
  3-Oxopimeloyl-CoA <=> Glutaryl-CoA. 3-Oxopimeloyl-CoA + CoA <=> Glutaryl-CoA + Acetyl-CoA (R05586, EC 2.3.1.16). Catalysed by acetyl-CoA acyltransferase: fadA.
  Xanthine <=> Urate. Xanthine + NAD+ + H2O <=> Urate + NADH + H+ (R02103, EC 1.17.1.4). Catalysed by xanthine dehydrogenase YagR molybdenum-binding subunit: XFF4834R_chr17390, XFF4834R_chr33540; xanthine dehydrogenase YagS FAD-binding subunit: XFF4834R_chr17380, XFF4834R_chr33530; xanthine dehydrogenase YagT iron-sulfur-binding subunit: XFF4834R_chr17370, XFF4834R_chr33520.
  5-Hydroxyisourate <=> 5-Hydroxy-2-oxo-4-ureido-2,5-dihydro-1H-imidazole-5-carboxylate. 5-Hydroxyisourate + H2O <=> 5-Hydroxy-2-oxo-4-ureido-2,5-dihydro-1H-imidazole-5-carboxylate (R06601, EC 3.5.2.17). Catalysed by 5-hydroxyisourate hydrolase: pucM (XFF4834R_chr02690).
  (S)-Allantoin <=> Allantoate. (S)-Allantoin + H2O <=> Allantoate (R02425, EC 3.5.2.5). Catalysed by allantoinase: XFF4834R_chr02730.
  Ammonia <=> L-Glutamine. ATP + L-Glutamate + Ammonia <=> ADP + Orthophosphate + L-Glutamine (R00253, EC 6.3.1.2). Catalysed by glutamine synthetase: glnA1 (XFF4834R_chr01720), glnA2 (XFF4834R_chr24620), XFF4834R_chr24640.
  Allantoate <=> (S)-Ureidoglycine. Allantoate + H2O <=> (S)-Ureidoglycine + Ammonia + CO2 (R02423, EC 3.5.3.9). Catalysed by allantoate deiminase: allC (XFF4834R_chr02750).
  Urate <=> 5-Hydroxyisourate. Urate + NADH + H+ + Oxygen <=> 5-Hydroxyisourate + NAD+ + H2O (R09514, EC 1.14.13.113). Catalysed by FAD-dependent urate hydroxylase: XFF4834R_chr02700.
  Acrylic acid <=> Propenoyl-CoA. Acetyl-CoA + Acrylic acid <=> Acetate + Propenoyl-CoA (R05509, EC 2.8.3.12). Catalysed by glutaconate CoA-transferase, subunit A: XFF4834R_chr03480; glutaconate CoA-transferase, subunit B: XFF4834R_chr03490.
  Acrylic acid <=> Acrylamide. Acrylic acid + Ammonia <=> Acrylamide + H2O (R05551, EC 3.5.1.4). Catalysed by amidase: XFF4834R_chr10080.
  3'-Phosphoadenylyl sulfate <=> Adenylyl sulfate. 3'-Phosphoadenylyl sulfate + H2O <=> Adenylyl sulfate + Orthophosphate (R00508, EC 3.1.3.7). Catalysed by 3'(2'), 5'-bisphosphate nucleotidase: cysQ (XFF4834R_chr15680).
  O-Succinyl-L-homoserine + Hydrogen sulfide <=> L-Homocysteine + Succinate (R01288, EC 2.5.1.48). Catalysed by cystathionine gamma-synthase: metB1 (XFF4834R_chr16010).
  Thiosulfate <=> Sulfite. Thiosulfate + Cyanide ion <=> Sulfite + Thiocyanate (R01931, EC 2.8.1.1). Catalysed by thiosulfate/3-mercaptopyruvate sulfurtransferase: sseA (XFF4834R_chr29260).
  Parapyruvate <=> Pyruvate. Parapyruvate <=> 2 Pyruvate (R00008, EC 4.1.3.17). Catalysed by 4-hydroxy-4-methyl-2-oxoglutarate aldolase: XFF4834R_chr40250.
  D-Glucose 1-phosphate <=> UDP-glucose. UTP + D-Glucose 1-phosphate <=> Diphosphate + UDP-glucose (R00289, EC 2.7.7.9). Catalysed by UTP--glucose-1-phosphate uridylyltransferase: galU (XFF4834R_chr22950).
  UDP-glucose <=> UDP-glucuronate. UDP-glucose + H2O + 2 NAD+ <=> UDP-glucuronate + 2 NADH + 2 H+ (R00286, EC 1.1.1.22). Catalysed by UDPglucose 6-dehydrogenase: ugd (XFF4834R_chr29620), ugd2 (XFF4834R_chr34750).
  4-Carboxy-4-hydroxy-2-oxoadipate <=> Pyruvate + Oxaloacetate. 4-Carboxy-4-hydroxy-2-oxoadipate <=> Oxaloacetate + Pyruvate (R00350, EC 4.1.3.17). Catalysed by 4-hydroxy-4-methyl-2-oxoglutarate aldolase: XFF4834R_chr40250.
  Ethanol <=> Acetaldehyde. Ethanol + NADP+ <=> Acetaldehyde + NADPH + H+ (R00746, EC 1.1.1.2). Catalysed by alcohol dehydrogenase (NADP+): XFF4834R_chr00320.
  Ethanol <=> Acetaldehyde. Ethanol + NAD+ <=> Acetaldehyde + NADH + H+ (R00754, EC 1.1.1.1). Catalysed by alcohol dehydrogenase: XFF4834R_chr18010; S-(hydroxymethyl)glutathione dehydrogenase / alcohol dehydrogenase: XFF4834R_chr06610, frmA.
  D-Fructose 1-phosphate <=> Glycerone phosphate. D-Fructose 1-phosphate <=> Glycerone phosphate + D-Glyceraldehyde (R02568, EC 4.1.2.13). Catalysed by fructose-bisphosphate aldolase, class I: XFF4834R_chr13050.
  D-Glucose 1-phosphate <=> alpha-D-Glucose. D-Glucose 1-phosphate + H2O <=> alpha-D-Glucose + Orthophosphate (R00947, EC 3.1.3.10). Catalysed by glucose-1-phosphatase: XFF4834R_chr12190.
  alpha-D-Glucose <=> beta-D-Glucose (R01602, EC 5.1.3.3). Catalysed by aldose 1-epimerase: galM (XFF4834R_chr32480).
  D-Glucono-1,5-lactone <=> D-Gluconic acid. D-Glucono-1,5-lactone + H2O <=> D-Gluconic acid (R01519, EC 3.1.1.17). Catalysed by gluconolactonase: XFF4834R_chr05430, XFF4834R_chr41210.
  beta-D-Glucose <=> beta-D-Glucose 6-phosphate. ATP + beta-D-Glucose <=> ADP + beta-D-Glucose 6-phosphate (R01600, EC 2.7.1.2). Catalysed by glucokinase: nagKIIB (XFF4834R_chr15120), nagKIIA (XFF4834R_chr15640), glk (XFF4834R_chr21750).
  alpha-D-Glucose <=> alpha-D-Glucose 6-phosphate. ATP + alpha-D-Glucose <=> ADP + alpha-D-Glucose 6-phosphate (R01786, EC 2.7.1.2). Catalysed by glucokinase: nagKIIB, nagKIIA, glk.
  D-Glucose 1-phosphate <=> alpha-D-Glucose 6-phosphate (R00959, EC 5.4.2.2). Catalysed by phosphomannomutase / phosphoglucomutase: xanA (XFF4834R_chr34730), XFF4834R_chr38000.
  Butanoyl-CoA <=> Crotonoyl-CoA. Butanoyl-CoA + NAD+ <=> Crotonoyl-CoA + NADH + H+ (R01171, EC 1.3.1.44). Catalysed by enoyl-[acyl-carrier protein] reductase / trans-2-enoyl-CoA reductase (NAD+): XFF4834R_chr01120.
  Benzoyl phosphate <=> Benzoate. Benzoyl phosphate + H2O <=> Benzoate + Orthophosphate (R01421, EC 3.6.1.7). Catalysed by acylphosphatase: XFF4834R_chr09450.
  D-Glucuronate <=> D-Fructuronate (R01482, EC 5.3.1.12). Catalysed by glucuronate isomerase: XFF4834R_chr41240.
  Pyridoxamine <=> Pyridoxal. Pyridoxamine + H2O + Oxygen <=> Pyridoxal + Ammonia + Hydrogen peroxide (R01710, EC 1.4.3.5). Catalysed by pyridoxamine 5'-phosphate oxidase: pdxH (XFF4834R_chr16180).
  Pyridoxine <=> Pyridoxal. Pyridoxine + Oxygen <=> Pyridoxal + Hydrogen peroxide (R01711, EC 1.4.3.5). Catalysed by pyridoxamine 5'-phosphate oxidase: pdxH.
  L-Homoserine <=> O-Phospho-L-homoserine. ATP + L-Homoserine <=> ADP + O-Phospho-L-homoserine (R01771, EC 2.7.1.39). Catalysed by homoserine kinase: thrB (XFF4834R_chr19660).
  O-Phospho-L-homoserine <=> L-Threonine. O-Phospho-L-homoserine + H2O <=> L-Threonine + Orthophosphate (R01466, EC 4.2.3.1). Catalysed by threonine synthase: thrC (XFF4834R_chr19680).
  L-Threonine <=> Glycine. L-Threonine <=> Glycine + Acetaldehyde (R00751, EC 4.1.2.48). Catalysed by threonine aldolase: XFF4834R_chr04660.
  L-Homoserine <=> L-Aspartate 4-semialdehyde. L-Homoserine + NAD+ <=> L-Aspartate 4-semialdehyde + NADH + H+ (R01773, EC 1.1.1.3). Catalysed by homoserine dehydrogenase: XFF4834R_chr16020; bifunctional aspartokinase / homoserine dehydrogenase 1: thrA.
  L-Homoserine <=> L-Aspartate 4-semialdehyde. L-Homoserine + NADP+ <=> L-Aspartate 4-semialdehyde + NADPH + H+ (R01775, EC 1.1.1.3). Catalysed by homoserine dehydrogenase: XFF4834R_chr16020; bifunctional aspartokinase / homoserine dehydrogenase 1: thrA.
  L-Homoserine <=> O-Succinyl-L-homoserine. Succinyl-CoA + L-Homoserine <=> CoA + O-Succinyl-L-homoserine (R01777, EC 2.3.1.46). Catalysed by homoserine O-acetyltransferase/O-succinyltransferase: XFF4834R_chr16000, XFF4834R_chr23360.
  Pectate <=> Digalacturonate. Pectate + H2O <=> Digalacturonate + Pectate (R02360, EC 3.2.1.15). Catalysed by polygalacturonase: XFF4834R_chr06700, XFF4834R_chr23790.
  Pectate <=> 4-(4-Deoxy-alpha-D-gluc-4-enuronosyl)-D-galacturonate. Pectate <=> 4-(4-Deoxy-alpha-D-gluc-4-enuronosyl)-D-galacturonate + Pectate (R02361, EC 4.2.2.2). Catalysed by pectate lyase: XFF4834R_chr23760, XFF4834R_chr34570.
  2-Dehydro-3-deoxy-L-rhamnonate <=> 2,4-Diketo-3-deoxy-L-fuconate. 2-Dehydro-3-deoxy-L-rhamnonate + NAD+ <=> 2,4-Diketo-3-deoxy-L-fuconate + NADH + H+ (R11339, EC 1.1.1.401). Catalysed by 2-dehydro-3-deoxy-L-rhamnonate dehydrogenase (NAD+): XFF4834R_chr21390.
  2,4-Diketo-3-deoxy-L-fuconate <=> (S)-Lactate. 2,4-Diketo-3-deoxy-L-fuconate + H2O <=> (S)-Lactate + Pyruvate (R10691, EC 3.7.1.26). Catalysed by 2,4-didehydro-3-deoxy-L-rhamnonate hydrolase: XFF4834R_chr40570.
  D-Mannonate <=> D-Fructuronate. D-Mannonate + NAD+ <=> D-Fructuronate + NADH + H+ (R02454, EC 1.1.1.57). Catalysed by fructuronate reductase: XFF4834R_chr41070.
  epsilon-Caprolactone <=> 6-Hydroxyhexanoic acid. epsilon-Caprolactone + H2O <=> 6-Hydroxyhexanoic acid (R03751, EC 3.1.1.17). Catalysed by gluconolactonase: XFF4834R_chr05430, XFF4834R_chr41210.
  N-Succinyl-LL-2,6-diaminoheptanedioate <=> LL-2,6-Diaminoheptanedioate. N-Succinyl-LL-2,6-diaminoheptanedioate + H2O <=> Succinate + LL-2,6-Diaminoheptanedioate (R02734, EC 3.5.1.18). Catalysed by succinyl-diaminopimelate desuccinylase: dapE (XFF4834R_chr30640).
  LL-2,6-Diaminoheptanedioate <=> meso-2,6-Diaminoheptanedioate (R02735, EC 5.1.1.7). Catalysed by diaminopimelate epimerase: dapF (XFF4834R_chr06430).
  meso-2,6-Diaminoheptanedioate <=> L-Lysine. meso-2,6-Diaminoheptanedioate <=> L-Lysine + CO2 (R00451, EC 4.1.1.20). Catalysed by diaminopimelate decarboxylase: XFF4834R_chr14500; bifunctional diaminopimelate decarboxylase / aspartate kinase: lysA.
  Vanillate <=> 3,4-Dihydroxybenzoate. Vanillate + Oxygen + NADH + H+ <=> 3,4-Dihydroxybenzoate + NAD+ + H2O + Formaldehyde (R05274, EC 1.14.13.82). Catalysed by vanillate monooxygenase: XFF4834R_chr03470; vanillate monooxygenase ferredoxin subunit: XFF4834R_chr03460.
  L-Fuculose 1-phosphate <=> (S)-Lactaldehyde + Glycerone phosphate. L-Fuculose 1-phosphate <=> Glycerone phosphate + (S)-Lactaldehyde (R02262, EC 4.1.2.17). Catalysed by L-fuculose-phosphate aldolase: XFF4834R_chr41170.
  D-Fructose <=> D-Fructose 1-phosphate. Protein N(pi)-phospho-L-histidine + D-Fructose <=> Protein histidine + D-Fructose 1-phosphate (R03232, EC 2.7.1.202). Catalysed by fructose PTS system EIIBC or EIIC component: fruA (XFF4834R_chr24990).
  2-Carboxy-2,5-dihydro-5-oxofuran-2-acetate <=> 3-Carboxy-cis,cis-muconate (R03307, EC 5.5.1.2). Catalysed by 3-carboxy-cis,cis-muconate cycloisomerase: pcaB (XFF4834R_chr03530).
  2-Carboxy-2,5-dihydro-5-oxofuran-2-acetate <=> 2-Oxo-2,3-dihydrofuran-5-acetate. 2-Carboxy-2,5-dihydro-5-oxofuran-2-acetate <=> 2-Oxo-2,3-dihydrofuran-5-acetate + CO2 (R03470, EC 4.1.1.44). Catalysed by 4-carboxymuconolactone decarboxylase: pcaC (XFF4834R_chr03550).
  D-Allose 6-phosphate <=> D-Allulose 6-phosphate (R09030, EC 5.3.1.6). Catalysed by ribose 5-phosphate isomerase B: XFF4834R_chr00830.
  3-Hydroxy-3-(4-methylpent-3-en-1-yl)glutaryl-CoA <=> 7-Methyl-3-oxo-6-octenoyl-CoA. 3-Hydroxy-3-(4-methylpent-3-en-1-yl)glutaryl-CoA <=> 7-Methyl-3-oxo-6-octenoyl-CoA + Acetate (R08090, EC 4.1.3.4). Catalysed by hydroxymethylglutaryl-CoA lyase: XFF4834R_chr19960.
  7-Methyl-3-oxo-6-octenoyl-CoA <=> 5-Methylhex-4-enoyl-CoA + Acetyl-CoA. 7-Methyl-3-oxo-6-octenoyl-CoA + CoA <=> 5-Methylhex-4-enoyl-CoA + Acetyl-CoA (R08091, EC 2.3.1.16). Catalysed by acetyl-CoA acyltransferase: fadA.
  (2E)-5-Methylhexa-2,4-dienoyl-CoA <=> 3-Hydroxy-5-methylhex-4-enoyl-CoA. (2E)-5-Methylhexa-2,4-dienoyl-CoA + H2O <=> 3-Hydroxy-5-methylhex-4-enoyl-CoA (R08093, EC 4.2.1.17). Catalysed by 3-hydroxyacyl-CoA dehydrogenase / enoyl-CoA hydratase / 3-hydroxybutyryl-CoA epimerase: fadJ.
  3-Hydroxy-5-methylhex-4-enoyl-CoA <=> 5-Methyl-3-oxo-4-hexenoyl-CoA. 3-Hydroxy-5-methylhex-4-enoyl-CoA + NAD+ <=> 5-Methyl-3-oxo-4-hexenoyl-CoA + NADH + H+ (R08094, EC 1.1.1.35). Catalysed by 3-hydroxyacyl-CoA dehydrogenase / enoyl-CoA hydratase / 3-hydroxybutyryl-CoA epimerase: fadJ.
  5-Methyl-3-oxo-4-hexenoyl-CoA <=> 3-Methylcrotonyl-CoA. 5-Methyl-3-oxo-4-hexenoyl-CoA + CoA <=> 3-Methylcrotonyl-CoA + Acetyl-CoA (R08095, EC 2.3.1.16). Catalysed by acetyl-CoA acyltransferase: fadA.
  O-Phospho-L-serine <=> 3-Phosphonooxypyruvate. O-Phospho-L-serine + 2-Oxoglutarate <=> 3-Phosphonooxypyruvate + L-Glutamate (R04173, EC 2.6.1.52). Catalysed by phosphoserine aminotransferase: serC (XFF4834R_chr28600).
  2,3,4,5-Tetrahydrodipicolinate <=> (2S,4S)-4-Hydroxy-2,3,4,5-tetrahydrodipicolinate. 2,3,4,5-Tetrahydrodipicolinate + NAD+ + H2O <=> (2S,4S)-4-Hydroxy-2,3,4,5-tetrahydrodipicolinate + NADH + H+ (R04198, EC 1.17.1.8). Catalysed by 4-hydroxy-tetrahydrodipicolinate reductase: dapB (XFF4834R_chr20050).
  2,3,4,5-Tetrahydrodipicolinate <=> (2S,4S)-4-Hydroxy-2,3,4,5-tetrahydrodipicolinate. 2,3,4,5-Tetrahydrodipicolinate + NADP+ + H2O <=> (2S,4S)-4-Hydroxy-2,3,4,5-tetrahydrodipicolinate + NADPH + H+ (R04199, EC 1.17.1.8). Catalysed by 4-hydroxy-tetrahydrodipicolinate reductase: dapB.
  Protoanemonin <=> cis-Acetylacrylate. Protoanemonin + H2O <=> cis-Acetylacrylate (R05510, EC 3.1.1.45). Catalysed by carboxymethylenebutenolidase: XFF4834R_chr18980.
  2,3,4,5-Tetrahydrodipicolinate <=> N-Succinyl-2-L-amino-6-oxoheptanedioate. Succinyl-CoA + 2,3,4,5-Tetrahydrodipicolinate + H2O <=> CoA + N-Succinyl-2-L-amino-6-oxoheptanedioate (R04365, EC 2.3.1.117). Catalysed by 2,3,4,5-tetrahydropyridine-2,6-dicarboxylate N-succinyltransferase: dapD (XFF4834R_chr30660).
  N-Succinyl-LL-2,6-diaminoheptanedioate <=> N-Succinyl-2-L-amino-6-oxoheptanedioate. N-Succinyl-LL-2,6-diaminoheptanedioate + 2-Oxoglutarate <=> N-Succinyl-2-L-amino-6-oxoheptanedioate + L-Glutamate (R04475, EC 2.6.1.17). Catalysed by acetylornithine/N-succinyldiaminopimelate aminotransferase: argD (XFF4834R_chr12180).
  (1E,3E)-4-Hydroxybuta-1,3-diene-1,2,4-tricarboxylate <=> (1E)-4-Oxobut-1-ene-1,2,4-tricarboxylate. (1E)-4-Oxobut-1-ene-1,2,4-tricarboxylate <=> (1E,3E)-4-Hydroxybuta-1,3-diene-1,2,4-tricarboxylate (R07839, EC 5.3.2.8). Catalysed by 4-oxalomesaconate tautomerase: XFF4834R_chr40260.
  cis-4-Carboxymethylenebut-2-en-4-olide <=> 2-Maleylacetate. cis-4-Carboxymethylenebut-2-en-4-olide + H2O <=> 2-Maleylacetate (R03893, EC 3.1.1.45). Catalysed by carboxymethylenebutenolidase: XFF4834R_chr18980.
  Chloroacetaldehyde <=> Chloroacetic acid. Chloroacetaldehyde + NAD+ + H2O <=> Chloroacetic acid + NADH + H+ (R05286, EC 1.2.1.3). Catalysed by aldehyde dehydrogenase (NAD+): XFF4834R_chr08850, XFF4834R_chr41130.
  trans-3-Chloro-2-propene-1-ol <=> trans-3-Chloroallyl aldehyde. trans-3-Chloro-2-propene-1-ol + NAD+ <=> trans-3-Chloroallyl aldehyde + NADH + H+ (R05233, EC 1.1.1.1). Catalysed by alcohol dehydrogenase: XFF4834R_chr18010; S-(hydroxymethyl)glutathione dehydrogenase / alcohol dehydrogenase: XFF4834R_chr06610, frmA.
  trans-3-Chloroallyl aldehyde <=> trans-3-Chloroacrylic acid. trans-3-Chloroallyl aldehyde + H2O <=> trans-3-Chloroacrylic acid + 2 H+ (R05237, EC 1.2.1.3). Catalysed by aldehyde dehydrogenase (NAD+): XFF4834R_chr08850, XFF4834R_chr41130.
  cis-3-Chloro-2-propene-1-ol <=> cis-3-Chloroallyl aldehyde. cis-3-Chloro-2-propene-1-ol + NAD+ <=> cis-3-Chloroallyl aldehyde + NADH + H+ (R05234, EC 1.1.1.1). Catalysed by alcohol dehydrogenase: XFF4834R_chr18010; S-(hydroxymethyl)glutathione dehydrogenase / alcohol dehydrogenase: XFF4834R_chr06610, frmA.
  cis-3-Chloroallyl aldehyde <=> cis-3-Chloroacrylic acid. cis-3-Chloroallyl aldehyde + H2O <=> cis-3-Chloroacrylic acid + 2 H+ (R05238, EC 1.2.1.3). Catalysed by aldehyde dehydrogenase (NAD+): XFF4834R_chr08850, XFF4834R_chr41130.
  Benzoylacetyl-CoA <=> Benzoyl-CoA. Benzoylacetyl-CoA + CoA <=> Benzoyl-CoA + Acetyl-CoA (R05506, EC 2.3.1.16). Catalysed by acetyl-CoA acyltransferase: fadA.
  Phenylpropanoate <=> cis-3-(Carboxy-ethyl)-3,5-cyclo-hexadiene-1,2-diol. Phenylpropanoate + Oxygen + NADH + H+ <=> cis-3-(Carboxy-ethyl)-3,5-cyclo-hexadiene-1,2-diol + NAD+ (R06782, EC 1.14.12.19). Catalysed by 3-phenylpropionate/trans-cinnamate dioxygenase ferredoxin component: XFF4834R_chr16990.
  cis-2-Chloro-4-carboxymethylenebut-2-en-1,4-olide <=> 2-Chloromaleylacetate. cis-2-Chloro-4-carboxymethylenebut-2-en-1,4-olide + H2O <=> 2-Chloromaleylacetate (R05511, EC 3.1.1.45). Catalysed by carboxymethylenebutenolidase: XFF4834R_chr18980.
  trans-4-Carboxymethylenebut-2-en-4-olide <=> 2-Maleylacetate. trans-4-Carboxymethylenebut-2-en-4-olide + H2O <=> 2-Maleylacetate (R06838, EC 3.1.1.45). Catalysed by carboxymethylenebutenolidase: XFF4834R_chr18980.
  D-Mannonate <=> 2-Dehydro-3-deoxy-D-gluconate. D-Mannonate <=> 2-Dehydro-3-deoxy-D-gluconate + H2O (R05606, EC 4.2.1.8). Catalysed by mannonate dehydratase: rspA (XFF4834R_chr41040).
  2,5-Dichloro-carboxymethylenebut-2-en-4-olide <=> 2,5-Dichloro-4-oxohex-2-enedioate. 2,5-Dichloro-carboxymethylenebut-2-en-4-olide + H2O <=> 2,5-Dichloro-4-oxohex-2-enedioate (R06835, EC 3.1.1.45). Catalysed by carboxymethylenebutenolidase: XFF4834R_chr18980.
  1-Hydroxymethylnaphthalene <=> 1-Naphthaldehyde. 1-Hydroxymethylnaphthalene + NAD+ <=> 1-Naphthaldehyde + NADH + H+ (R06917, EC 1.1.1.1). Catalysed by alcohol dehydrogenase: XFF4834R_chr18010; S-(hydroxymethyl)glutathione dehydrogenase / alcohol dehydrogenase: XFF4834R_chr06610, frmA.
  (2-Naphthyl)methanol <=> 2-Naphthaldehyde. (2-Naphthyl)methanol + NAD+ <=> 2-Naphthaldehyde + NADH + H+ (R06927, EC 1.1.1.1). Catalysed by alcohol dehydrogenase: XFF4834R_chr18010; S-(hydroxymethyl)glutathione dehydrogenase / alcohol dehydrogenase: XFF4834R_chr06610, frmA.
  2-Phenylacetamide <=> Phenylacetic acid. 2-Phenylacetamide + H2O <=> Phenylacetic acid + Ammonia (R02540, EC 3.5.1.4). Catalysed by amidase: XFF4834R_chr10080.
  Benzamide <=> Benzoate. Benzamide + H2O <=> Benzoate + Ammonia (R05590, EC 3.5.1.4). Catalysed by amidase: XFF4834R_chr10080.
  Trinitrotoluene <=> 4-Hydroxylamino-2,6-dinitrotoluene. Trinitrotoluene + 2 NADPH + 2 H+ <=> 4-Hydroxylamino-2,6-dinitrotoluene + 2 NADP+ + H2O (R08014, EC 1.-.-.-). Catalysed by N-ethylmaleimide reductase: nemA (XFF4834R_chr24870), XFF4834R_chr31380.
  Trinitrotoluene <=> 4-Hydroxylamino-2,6-dinitrotoluene. Trinitrotoluene + 2 NADH + 2 H+ <=> 4-Hydroxylamino-2,6-dinitrotoluene + 2 NAD+ + H2O (R08017, EC 1.-.-.-). Catalysed by N-ethylmaleimide reductase: nemA, XFF4834R_chr31380.
  Trinitrotoluene <=> 2-Hydroxylamino-4,6-dinitrotoluene. Trinitrotoluene + 2 NADH + 2 H+ <=> 2-Hydroxylamino-4,6-dinitrotoluene + 2 NAD+ + H2O (R08042, EC 1.-.-.-). Catalysed by N-ethylmaleimide reductase: nemA, XFF4834R_chr31380.
  Links (R)-(+)-Citronellal and Citronellate. (R)-(+)-Citronellal + NAD+ + H2O <=> Citronellate + NADH + H+ (R08087, EC 1.2.1.-). Catalysed by citronellol/citronellal dehydrogenase: XFF4834R_chr12160.
  Links (S)-(-)-Citronellal and Citronellate. (S)-(-)-Citronellal + NAD+ + H2O <=> Citronellate + NADH + H+ (R08096, EC 1.2.1.-). Catalysed by citronellol/citronellal dehydrogenase: XFF4834R_chr12160.
  5-Fluoromuconolactone <=> 2-Maleylacetate. 5-Fluoromuconolactone + H2O <=> 2-Maleylacetate + Hydrofluoric acid (R08120, EC 3.1.1.45). Catalysed by carboxymethylenebutenolidase: XFF4834R_chr18980.
  4-Fluoromuconolactone <=> 2-Maleylacetate. 4-Fluoromuconolactone + H2O <=> 2-Maleylacetate + Hydrofluoric acid (R08121, EC 3.1.1.45). Catalysed by carboxymethylenebutenolidase: XFF4834R_chr18980.
  L-Fucose <=> L-Fucono-1,5-lactone. L-Fucose + NAD+ <=> L-Fucono-1,5-lactone + NADH + H+ (R08926, EC 1.1.1.122). Catalysed by D-threo-aldose 1-dehydrogenase: XFF4834R_chr00940, XFF4834R_chr40540.
  L-Fucono-1,5-lactone <=> L-Fuconate. L-Fucono-1,5-lactone + H2O <=> L-Fuconate (R10689, EC 3.1.1.120). Catalysed by L-fucono-1,5-lactonase: XFF4834R_chr40550.
  L-Fuconate <=> 2-Dehydro-3-deoxy-L-fuconate. L-Fuconate <=> 2-Dehydro-3-deoxy-L-fuconate + H2O (R03688, EC 4.2.1.68). Catalysed by L-fuconate dehydratase: XFF4834R_chr40580.
  2-Dehydro-3-deoxy-L-fuconate <=> 2,4-Diketo-3-deoxy-L-fuconate. 2-Dehydro-3-deoxy-L-fuconate + NAD+ <=> 2,4-Diketo-3-deoxy-L-fuconate + NADH + H+ (R10690, EC 1.1.1.434). Catalysed by 2-dehydro-3-deoxy-L-fuconate 4-dehydrogenase: ucpA (XFF4834R_chr40560).
  2,3,5-Trichlorodienelactone <=> 2,3,5-Trichloromaleylacetate. 2,3,5-Trichlorodienelactone + H2O <=> 2,3,5-Trichloromaleylacetate (R09136, EC 3.1.1.45). Catalysed by carboxymethylenebutenolidase: XFF4834R_chr18980.
  3-Chloro-2-methyldienelactone <=> 3-Chloro-2-methylmaleylacetate. 3-Chloro-2-methyldienelactone + H2O <=> 3-Chloro-2-methylmaleylacetate (R09220, EC 3.1.1.45). Catalysed by carboxymethylenebutenolidase: XFF4834R_chr18980.
  2-Chloro-5-methyl-cis-dienelactone <=> 2-Chloro-5-methylmaleylacetate. 2-Chloro-5-methyl-cis-dienelactone + H2O <=> 2-Chloro-5-methylmaleylacetate (R09222, EC 3.1.1.45). Catalysed by carboxymethylenebutenolidase: XFF4834R_chr18980.
  Links beta-Citronellol and (R)-(+)-Citronellal. beta-Citronellol + NAD+ <=> (R)-(+)-Citronellal + NADH + H+ (R10125, EC 1.1.1.-). Catalysed by citronellol/citronellal dehydrogenase: XFF4834R_chr12160.
  Links (-)-Citronellol and (S)-(-)-Citronellal. (-)-Citronellol + NAD+ <=> (S)-(-)-Citronellal + NADH + H+ (R10126, EC 1.1.1.-). Catalysed by citronellol/citronellal dehydrogenase: XFF4834R_chr12160.
  Methanesulfonic acid <=> Sulfite. Methanesulfonic acid + Reduced FMN + Oxygen <=> FMN + Sulfite + H2O + Formaldehyde (R10206, EC 1.14.14.34, 1.14.14.5). Catalysed by FMN reductase: XFF4834R_chr03080, XFF4834R_chr08570; alkanesulfonate monooxygenase: ssuD (XFF4834R_chr08560).
  Oxamate <=> Ammonia + Oxalate. Oxamate + H2O <=> Oxalate + Ammonia (R11617, EC 3.5.1.126). Catalysed by oxamate amidohydrolase: ggt1 (XFF4834R_chr02790).
  3,24-Dioxocholest-4-en-26-oyl-CoA <=> 3-Oxochol-4-en-24-oyl-CoA. 3,24-Dioxocholest-4-en-26-oyl-CoA + CoA <=> 3-Oxochol-4-en-24-oyl-CoA + Propanoyl-CoA (R13467, EC 2.3.1.16). Catalysed by acetyl-CoA acyltransferase: fadA.
  3,22-Dioxochol-4-en-24-oyl-CoA <=> 3-Oxopregnene-20-carboxyl-CoA. 3,22-Dioxochol-4-en-24-oyl-CoA + CoA <=> 3-Oxopregnene-20-carboxyl-CoA + Acetyl-CoA (R13471, EC 2.3.1.16). Catalysed by acetyl-CoA acyltransferase: fadA.
  3-[(3aS,4S,5R,7aS)-5-Hydroxy-7a-methyl-1-oxooctahydro-1H-inden-4-yl]-3-oxopropanoyl-CoA <=> (3aS,4S,5R,7aS)-5-Hydroxy-7a-methyl-1-oxooctahydro-1H-indene-4-carboxyl-CoA + Acetyl-CoA. 3-[(3aS,4S,5R,7aS)-5-Hydroxy-7a-methyl-1-oxooctahydro-1H-inden-4-yl]-3-oxopropanoyl-CoA + CoA <=> (3aS,4S,5R,7aS)-5-Hydroxy-7a-methyl-1-oxooctahydro-1H-indene-4-carboxyl-CoA + Acetyl-CoA (R13479, EC 2.3.1.16). Catalysed by acetyl-CoA acyltransferase: fadA.
  9-Carboxy-6-methyl-3,7-dioxononanoyl-CoA <=> 7-Carboxy-4-methyl-5-oxoheptanoyl-CoA. 9-Carboxy-6-methyl-3,7-dioxononanoyl-CoA + CoA <=> 7-Carboxy-4-methyl-5-oxoheptanoyl-CoA + Acetyl-CoA (R13483, EC 2.3.1.16). Catalysed by acetyl-CoA acyltransferase: fadA.

## Other genes on the map
  kduI (XFF4834R_chr00850): 5-keto 4-deoxyuronate isomerase, probable [K01815; EC 5.3.1.17]
  XFF4834R_chr08860: probable p-hydroxycinnamoyl CoA hydratase/lyase [K18383; EC 4.1.2.61]

## Modules complete in this genome
  Pentose phosphate pathway (Pentose phosphate cycle) (M00004)
  Pentose phosphate pathway, oxidative phase, glucose-6P => ribulose-5P (M00006)
  Pentose phosphate pathway, non-oxidative phase, fructose-6P => ribose-5P (M00007)
  Entner-Doudoroff pathway, glucose-6P => glyceraldehyde-3P + pyruvate (M00008)
  Assimilatory sulfate reduction, sulfate => H2S (M00176)
  CAM (Crassulacean acid metabolism), dark (M00168)
  Methylcitrate cycle (M00982)

## Related pathways
  Glycolysis / Gluconeogenesis; Citrate cycle (TCA cycle); Pentose phosphate pathway; Fructose and mannose metabolism; Ascorbate and aldarate metabolism; Purine metabolism; Glycine, serine and threonine metabolism; Lysine biosynthesis; Lysine degradation; Tyrosine metabolism; Phenylalanine metabolism; Chlorocyclohexane and chlorobenzene degradation; Benzoate degradation; Fluorobenzoate degradation; Inositol phosphate metabolism; Pyruvate metabolism; Toluene degradation; Chloroalkane and chloroalkene degradation; Naphthalene degradation; Aminobenzoate degradation; Glyoxylate and dicarboxylate metabolism; Nitrotoluene degradation; Styrene degradation; Methane metabolism; Vitamin B6 metabolism; Nicotinate and nicotinamide metabolism; Pinene, camphor and geraniol degradation; Nitrogen metabolism; Sulfur metabolism; Caprolactam degradation
